# Cardiolipin Biosynthesis CL(18:4(6Z,9Z,12Z,15Z)/18:1(9Z)/22:6(4Z,7Z,10Z,13Z,16Z,19Z)/20:2(11Z,14Z)) (SMP0660403)

Organism: Rattus norvegicus
Category: Metabolite Pathway / Metabolic

## Summary
Cardiolipin (CL) is an important component of the inner mitochondrial membrane where it constitutes about 20% of the total lipid composition. It is essential for the optimal function of numerous enzymes that are involved in mitochondrial energy metabolism (Wikipedia). Cardiolipin biosynthesis occurs mainly in the mitochondria, but there also exists an alternative synthesis route for CDP-diacylglycerol that takes place in the endoplasmic reticulum. This second route may supplement this pathway. All membrane-localized enzymes are coloured dark green in the image. First, dihydroxyacetone phosphate (or glycerone phosphate) from glycolysis is used by the cytosolic enzyme glycerol-3-phosphate dehydrogenase [NAD(+)] to synthesize sn-glycerol 3-phosphate. Second, the mitochondrial outer membrane enzyme glycerol-3-phosphate acyltransferase esterifies an acyl-group to the sn-1 position of sn-glycerol 3-phosphate to form 1-acyl-sn-glycerol 3-phosphate (lysophosphatidic acid or LPA). Third, the enzyme 1-acyl-sn-glycerol-3-phosphate acyltransferase converts LPA into phosphatidic acid (PA or 1,2-diacyl-sn-glycerol 3-phosphate) by esterifying an acyl-group to the sn-2 position of the glycerol backbone. PA is then transferred to the inner mitochondrial membrane to continue cardiolipin synthesis. Fourth, magnesium-dependent phosphatidate cytidylyltransferase catalyzes the conversion of PA into CDP-diacylglycerol. Fifth, CDP-diacylglycerol--glycerol-3-phosphate 3-phosphatidyltransferase synthesizes phosphatidylglycerophosphate (PGP). Sixth, phosphatidylglycerophosphatase and protein-tyrosine phosphatase dephosphorylates PGP to form phosphatidylglycerol (PG). Last, cardiolipin synthase catalyzes the synthesis of cardiolipin by transferring a phosphatidyl group from a second CDP-diacylglycerol to PG. It requires a divalent metal cation cofactor.

## References
PMID 15057822, PMID 22673903, PMID 15489334, PMID 15632090